KBase model GCF_001562115.1: beta-Alanine metabolism
Organism: Alteromonas stellipolaris
6 reactions and 13 genes.
The model file names no subsystems; reactions are grouped by the subsystem or pathway that their identifiers have in BiGG, VMH, KEGG or MetaCyc, so a group may be only a fragment of its pathway.

- NAD + CoA + 3-Oxopropanoate <=> NADH + CO2 + Acetyl-CoA in the cytosol. 3-Oxopropanoate:NAD+ oxidoreductase (decarboxylating, CoA-acetylating) (EC 1.2.1.18, 1.2.1.27), encoded by AVL57_RS00750 and AVL57_RS00595.
- L-Alanine + 3-Oxopropanoate <=> Pyruvate + beta-Alanine in the cytosol. L-Alanine:3-oxopropanoate aminotransferase (EC 2.6.1.18), encoded by AVL57_RS00745.
- NADH + 2 H+ + beta-Alanine <=> H2O + NAD + 3-Aminopropanal in the cytosol. 3-aminopropanal:NAD+ oxidoreductase (EC 1.2.1.-, 1.2.1.19, 1.2.1.3), encoded by AVL57_RS02450 and AVL57_RS16315 and AVL57_RS00565.
- NH3 + H2O2 + 3-Aminopropanal => H2O + O2 + 1,3-Propanediamine in the cytosol. primary-amine oxidase (EC 1.4.3.21, 1.4.3.22, 1.4.3.6), no gene assigned.
- ATP + beta-Alanine + Pantoate => PPi + AMP + 2 H+ + PAN in the cytosol. (R)-Pantoate:beta-alanine ligase (AMP-forming) (EC 6.3.2.1), encoded by AVL57_RS17795.
- 3-Hydroxypropanoyl-CoA <=> H2O + Acrylyl-CoA in the cytosol. 3-Hydroxypropionyl-CoA hydro-lyase (EC 4.2.1.116, 4.2.1.17), encoded by AVL57_RS11845 and AVL57_RS05920 and AVL57_RS02705 and AVL57_RS12450 and AVL57_RS11030 and AVL57_RS08830.